Phenylalanine, tyrosine and tryptophan biosynthesis in Streptococcus ratti
Subsystem of 1341.5 (emmamglass/ProbioticsAndWomensHealth), a genome-scale metabolic model of Streptococcus ratti. It holds 19 reactions and 29 genes.
The model file names no subsystems; reactions are grouped by the subsystem or pathway that their identifiers have in BiGG, VMH, KEGG or MetaCyc, so a group may be only a fragment of its pathway.
Gene identifiers with a prefix, such as srat:FY406_04715, appear to be sequence matches in KEGG and can belong to other species.

reaction | equation | compartment | EC | gene rule | PMID
rxn38069_c: Dahpsyn-Rxn.N | Phosphoenolpyruvate + D-Erythrose4-phosphate + H2O -> Phosphate + DAHP | cytosol | 2.5.1.54, 4.1.2.15 | srat:FY406_04715 or srat:FY406_04710 | -
rxn32559_c: 3-Dehydroquinate-Synthase-Rxn.D | DAHP -> Phosphate + 5-Dehydroquinate | cytosol | 4.2.3.4 | srat:FY406_07515 | -
rxn30580_c: 3-DEHYDROQUINATE-DEHYDRATASE-RXN | 5-Dehydroquinate <-> H2O + 3-Dehydroshikimate | cytosol | 4.2.1.10 | srat:FY406_07505 | -
rxn27110_c: Shikimate 5-Dehydrogenase | NADP + Shikimate <-> 3-Dehydroshikimate + NADPH + H+ | cytosol | 1.1.1.25, 1.1.1.282 | srat:FY406_07510 or cap:CLDAP_13020 | -
rxn38710_c: ATP:shikimate 3-phosphotransferase | Shikimate + ATP <-> 3-phosphoshikimate + ADP + H+ | cytosol | 2.7.1.71 | srat:FY406_07575 | -
rxn33166_c: 3-Phosphoshikimate 1-Carboxyvinyltransferase | Phosphoenolpyruvate + 3-phosphoshikimate -> 5-O--1-Carboxyvinyl-3-phosphoshikimate + Phosphate | cytosol | 2.5.1.19 | srat:FY406_07580 | -
rxn32460_c: Chorismate Synthase | 5-O--1-Carboxyvinyl-3-phosphoshikimate -> Phosphate + Chorismate | cytosol | 4.2.3.5 | srat:FY406_07520 | -
rxn38043_c: ANS | Chorismate + L-Glutamine -> Anthranilate + Pyruvate + L-Glutamate + H+ | cytosol | 4.1.3.27 | sen:SACE_5354 or srat:FY406_05240 or srat:FY406_05235 | -
rxn38274_c: ANPRT | Anthranilate + PRPP -> PPi + H+ + N-5-phosphoribosyl-anthranilate | cytosol | 2.4.2.18 | srat:FY406_05245 or daa:AKL17_1428 | -
rxn28082_c: Pra Isomerase | N-5-phosphoribosyl-anthranilate <-> 1-(2-carboxyphenylamino)-1-deoxyribulose 5-phosphate | cytosol | 5.3.1.24 | llj:LG36_0914 or srat:FY406_05255 | -
rxn33706_c: 1-(2-Carboxyphenylamino)-1-deoxy-D-ribulose-5-phosphate | H+ + 1-(2-carboxyphenylamino)-1-deoxyribulose 5-phosphate -> H2O + CO2 + Indoleglycerol phosphate | cytosol | 4.1.1.48 | srat:FY406_05250 | -
rxn33281_c: (1S,2R)-1-C-(Indol-3-Yl)Glycerol 3-Phosphate D-Glyceraldehyde-3-Phosphate-Lyase | Indoleglycerol phosphate <-> indol + Glyceraldehyde3-phosphate | cytosol | 4.1.2.8, 4.2.1.20 | srat:FY406_05265 or srat:FY406_05260 | -
rxn30979_c: L-Serine hydro-lyase (adding indoleglycerol-phosphate) | L-Serine + indol -> L-Tryptophan + H2O | cytosol | 4.2.1.122, 4.2.1.20 | srat:FY406_05265 or srat:FY406_05260 | -
rxn32242_c: Chorismate Pyruvate-Lyase (Amino-Accepting; Anthranilate-Forming) | NH3 + Chorismate -> H2O + Pyruvate + H+ + Anthranilate | cytosol | 4.1.3.27 | sen:SACE_5354 or srat:FY406_05240 or srat:FY406_05235 | -
rxn33299_c: Chorismate Mutase | Chorismate -> Prephenate | cytosol | 5.4.99.5 | srat:FY406_07250 | -
rxn33078_c: Prephenate Dehydrogenase | Prephenate + NAD -> p-hydroxyphenylpyruvate + NADH + CO2 | cytosol | 1.3.1.12 | srat:FY406_07525 | -
rxn33346_c: Prephenate Dehydratase | H+ + Prephenate -> H2O + CO2 + Phenylpyruvate | cytosol | 4.2.1.51, 4.2.1.91 | srat:FY406_07585 or bbay:A4V04_08065 or bof:FQV39_19300 or fva:FV113G1_16900 or sri:SELR_07540 or ful:C4N20_13790 or yro:CH64_3411 | -
rxn37694_c: L-arogenate:2-oxoglutarate aminotransferase | Oxaloacetate + Pretyrosine <-> L-Aspartate + Prephenate | cytosol | 2.6.1.57, 2.6.1.78 | mdv:C5Q96_00430 | -
rxn19253_c: L-Arogenate hydro-lyase (decarboxylating) | Pretyrosine + H+ -> H2O + CO2 + L-Phenylalanine | cytosol | 4.2.1.51, 4.2.1.91 | srat:FY406_07585 or bbay:A4V04_08065 or bof:FQV39_19300 or fva:FV113G1_16900 or sri:SELR_07540 or ful:C4N20_13790 or yro:CH64_3411 | -

Genes: srat:FY406_04715, srat:FY406_04710, srat:FY406_07525, srat:FY406_07575, srat:FY406_07585, bbay:A4V04_08065, bof:FQV39_19300, fva:FV113G1_16900, sri:SELR_07540, ful:C4N20_13790, yro:CH64_3411, srat:FY406_07580, srat:FY406_07510, cap:CLDAP_13020, srat:FY406_05265, srat:FY406_05260, sen:SACE_5354, srat:FY406_05240, srat:FY406_05235, llj:LG36_0914, srat:FY406_05255, srat:FY406_07250, srat:FY406_07520, srat:FY406_07505, srat:FY406_07515, mdv:C5Q96_00430, srat:FY406_05250, srat:FY406_05245, daa:AKL17_1428